One subsystem of Path2Models BMID000000142550, a genome-scale metabolic model of Lactobacillus rhamnosus ATCC 8530: 5 reactions and 7 genes.
The model assigns no subsystems; reactions are grouped by the KEGG pathway of their KEGG reaction, so a group may be only a fragment of its pathway. Arrows are two-way because the pipeline did not curate directions.

1. UDP-N-acetylmuramoyl-L-alanine:D-glutamate ligase(ADP-forming), EC 6.3.2.9
   H(+) + ADP + phosphate + UDP-N-acetylmuramoyl-L-alanyl-D-glutamate(4-) <-> UDP-N-acetylmuramoyl-L-alaninate(3-) + ATP + D-glutamate  (intracellular)
   Genes: LRHK_1274
   KEGG R02783

2. UDP-N-acetylmuramate:L-alanine ligase (ADP-forming), EC 6.3.2.8
   H(+) + UDP-N-acetylmuramoyl-L-alaninate(3-) + ADP + phosphate <-> ATP + L-alanine zwitterion + UDP-N-acetyl-alpha-D-muramate  (intracellular)
   Genes: LRHK_1737
   KEGG R03193

3. L-Glutamine amidohydrolase, EC 1.4.1.13, 1.4.7.1, 3.5.1.2, 3.5.1.38, 4.3.3.6, 6.3.5.4, 6.3.5.5
   H2O + L-glutamine zwitterion <-> NH4(+) + L-glutamate  (intracellular)
   Genes: LRHK_1668 or LRHK_543
   KEGG R00256

4. L-Glutamate:NADP+ oxidoreductase (deaminating), EC 1.4.1.13, 1.4.1.2, 1.4.1.3, 1.4.1.4
   H2O + NADP(+) + L-glutamate <-> H(+) + NH4(+) + 2-oxoglutarate + NADPH  (intracellular)
   Genes: LRHK_604 or LRHK_2555 or LRHK_2556
   KEGG R00248

5. L-glutamate:NAD+ oxidoreductase (deaminating), EC 1.4.1.2, 1.4.1.3, 1.4.1.4
   H2O + NAD(+) + L-glutamate <-> H(+) + NADH(2-) + NH4(+) + 2-oxoglutarate  (intracellular)
   Genes: LRHK_604 or LRHK_2555 or LRHK_2556
   KEGG R00243

Subsystem: D-Glutamine and D-glutamate metabolism